Flavonoid, isoflavonoid, and polyphenol metabolism in Cutibacterium acnes J139
Subsystem of AGORA2 Cutibacterium acnes J139, a genome-scale metabolic model of Cutibacterium acnes J139, version 2.01. It holds 19 reactions and 19 genes.

- S-Adenosyl-L-methionine + zymosterol <-> S-Adenosyl-L-homocysteine + Fecosterol + H+ in the cytosol. S-Adenosyl-L-methionine:zymosterol C-methyltransferase, encoded by HMPREF9206_RS01435 or WP_002514671.1.
- S-Adenosyl-L-methionine + Cycloartenol <-> 24-Methylenecycloartanol + S-Adenosyl-L-homocysteine + H+ in the cytosol. S-Adenosyl-L-methionine: Cycloartenol Methyltransferase, encoded by WP_002514671.1 or HMPREF9206_RS01435.
- 1,2-Diacyl-3-O-(alpha-D-glucopyranosyl)-sn-glycerol + UDPglucose <-> 1,2-Diacyl-3-O-(alpha-D-glucopyranosyl(1->2)-O-alpha-D- glucopyranosyl)sn-glycerol + H+ + UDP in the cytosol. UDP-glucose:1,2-diacyl-3-O-(alpha-D-glucopyranosyl)-sn-glycerol (1->2) glucosyltransferase, encoded by WP_002512789.1.
- Deoxylimonate + H2O <-> Deoxylimononic acid D-ring-lactone + H+ in the cytosol. Deoxylimonate A-ring-lactonohydrolase, encoded by WP_002514573.1 or HMPREF9206_RS00110 or HMPREF9206_RS03945 or WP_002522042.1 or WP_002514234.1.
- gamma-Coniceine + NADPH <-> Coniine + NADP+ in the cytosol. Gamma-Coniceine reductase, encoded by WP_002514082.1.
- Caffeoyl-CoA + Pelargonidin 3,5-di-beta-D-glucoside <-> CoA + H+ + Pelargonidin 3-glucoside 5-caffeoylglucoside in the cytosol. hydroxycinnamoyl-CoA:anthocyanidin 3,5-diglucoside 5-O-glucoside-6-O-hydroxycinnamoyltransferase, encoded by HMPREF9206_RS07525 or HMPREF9206_RS05205.
- Caffeoyl-CoA + Delphinidin 3,5-diglucoside <-> CoA + Delphinidin 3-glucoside 5-caffoyl-glucoside + H+ in the cytosol. hydroxycinnamoyl-CoA:anthocyanidin 3,5-diglucoside 5-O-glucoside-6-O-hydroxycinnamoyltransferase, encoded by HMPREF9206_RS05205 or HMPREF9206_RS07525.
- 4-coumaroyl-CoA(4-) + Pelargonidin 3,5-di-beta-D-glucoside <-> Pelargonidin 3-O-beta-D-glucoside 5-O-(6-coumaroyl-beta-D-glucoside) + CoA in the cytosol. hydroxycinnamoyl-CoA:anthocyanidin 3,5-diglucoside 5-O-glucoside-6-O-hydroxycinnamoyltransferase, encoded by HMPREF9206_RS05205 or HMPREF9206_RS07525.
- 4-coumaroyl-CoA(4-) + Delphinidin 3,5-diglucoside <-> Delphinidin 3-O-beta-D-glucoside 5-O-(6-coumaroyl-beta-D-glucoside) + CoA in the cytosol. hydroxycinnamoyl-CoA:anthocyanidin 3,5-diglucoside 5-O-glucoside-6-O-hydroxycinnamoyltransferase, encoded by HMPREF9206_RS07525 or HMPREF9206_RS05205.
- Caffeoyl-CoA + Cyanin <-> Cyanidin 3-glucoside 5-caffeoylglucoside + CoA + H+ in the cytosol. hydroxycinnamoyl-CoA:anthocyanidin 3,5-diglucoside 5-O-glucoside-6-O-hydroxycinnamoyltransferase, encoded by HMPREF9206_RS05205 or HMPREF9206_RS07525.
- 4-coumaroyl-CoA(4-) + Cyanin <-> Cyanidin 3-O-beta-D-glucoside 5-O-(6-coumaroyl-beta-D-glucoside) + CoA in the cytosol. hydroxycinnamoyl-CoA:anthocyanidin 3,5-diglucoside 5-O-glucoside-6-O-hydroxycinnamoyltransferase, encoded by HMPREF9206_RS05205 or HMPREF9206_RS07525.
- 2-Hydroxydihydrodaidzein + NADP+ <-> 2-Hydroxydaidzein + H+ + NADPH in the cytosol. 2-hydroxy-2,3-dihydrodaidzein:NADP+ 2-oxidoreductase, encoded by WP_002513171.1.
- anthranilate + Malonyl-CoA <-> CoA + N-Malonylanthranilate in the cytosol. Malonyl-CoA:anthranilate N-malonyltransferase, encoded by HMPREF9206_RS04080 or WP_002514071.1.
- NAD+ + (R)-Mandelate <-> Benzoylformate + H+ + NADH in the cytosol. (R)-mandelate:NAD+ 2-oxidoreductase, encoded by HMPREF9206_RS08555 or WP_002513042.1.
- H2O + NAD+ + (R)-(+)-Citronellal <-> Citronellate + 2 H+ + NADH in the cytosol. (R)-(+)-Citronellal:NAD+ Oxidoreductase, encoded by WP_002513042.1 or HMPREF9206_RS08555.
- H2O + NAD+ + (S)-3,7-Dimethyloct-6-enal <-> Citronellate + 2 H+ + NADH in the cytosol. (S)-(-)-Citronellal:NAD+ Oxidoreductase, encoded by HMPREF9206_RS08555 or WP_002513042.1.
- Gibberellin 3 + UDPglucose <-> Gibberellin 2-O-beta-D-glucoside + H+ + UDP in the cytosol. UDPglucose:gibberellin 2-O-beta-D-glucosyltransferase, encoded by WP_002513603.1.
- Violaxanthin <-> Neoxanthin in the cytosol. violaxanthin-neoxanthin isomerase (epoxide-opening), encoded by HMPREF9206_RS08355 or WP_002512973.1.
- 9-cis-Neoxanthin <-> 9-cis-Violaxanthin in the cytosol. violaxanthin-neoxanthin isomerase (epoxide-opening), encoded by WP_002512973.1 or HMPREF9206_RS08355.